Path2Models BMID000000142466: Selenocompound metabolism
Organism: Staphylococcus aureus (strain 04-02981)
7 reactions and 6 genes.
The model assigns no subsystems; reactions are grouped by the KEGG pathway of their KEGG reaction, so a group may be only a fragment of its pathway. Arrows are two-way because the pipeline did not curate directions.

1. Hydrogen selenide:NADP+ oxidoreductase (MNXR15372_i), EC 1.8.1.2, 1.8.1.9
   2 H(+) + 3 H2O + 3 NADP(+) + hydrogen selenide ⇌ 5 H(+) + selenous acid + 3 NADPH  (intracellular)
   Genes: SA2981_0742 or SA2981_2311

2. Selenomethionine:tRNAMet ligase (AMP-forming) (MNXR59708_i), EC 6.1.1.10
   diphosphate(3-) + AMP + Sem-tRNA(Met) ⇌ L-selenomethionine + ATP + tRNA(Met)  (intracellular)
   Genes: SA2981_0465

3. 5-methyltetrahydropteroyltri-L-glutamate:L-selenohomocysteine Se-methyltransferase (MNXR61122_i), EC 2.1.1.13, 2.1.1.14
   5 H(+) + L-selenomethionine + tetrahydropteroyltri-L-glutamate(4-) ⇌ 5 H(+) + selenohomocysteine + 5-methyltetrahydropteroyltri-L-glutamate(4-)  (intracellular)
   Genes: SA2981_0354

4. Selenocystathionine L-homocysteine-lyase (deaminating) (MNXR15847_i), EC 4.4.1.8
   2 H(+) + NH4(+) + pyruvate + selenohomocysteine ⇌ 2 H(+) + L-selenocystathionine + H2O  (intracellular)
   Genes: SA2981_0356

5. L-selenocysteine selenide-lyase (L-alanine-forming) (MNXR57189_i), EC 4.4.1.16
   H(+) + L-alanine zwitterion + an oxidized electron acceptor + hydrogen selenide ⇌ AH2 + L-selenocysteine zwitterion  (intracellular)
   Genes: SA2981_0799

6. Se-methyl-L-selenocysteine methaneselenol-lyase (deaminating; pyruvate-forming) (MNXR61123_i), EC 4.4.1.16
   H2O + Se-methyl-L-selenocysteine zwitterion ⇌ NH4(+) + pyruvate + methylselenol  (intracellular)
   Genes: SA2981_0799

7. methaneselenol:NADP+ oxidoreductase (MNXR61128_i), EC 1.8.1.9
   2 H2O + 2 NADP(+) + methylselenol ⇌ 2 H(+) + Methylselenic acid + 2 NADPH  (intracellular)
   Genes: SA2981_0742 or SA2981_2311

Genes: SA2981_0742, SA2981_2311, SA2981_0465, SA2981_0799, SA2981_0356, SA2981_0354